Cardiolipin Biosynthesis CL(16:0/16:0/16:0/22:5(4Z,7Z,10Z,13Z,16Z)) (SMP0092432, PW093453)

Organism: Rattus norvegicus
Category: Metabolic

Reactions and transport:
1. NADH + Dihydroxyacetone phosphate + Hydrogen Ion => NAD + Glycerol 3-phosphate; enzyme: Glycerol-3-phosphate dehydrogenase [NAD(+)], cytoplasmic (Gpd1l)
2. Palmityl-CoA + Glycerol 3-phosphate => Coenzyme A + LPA(16:0/0:0); enzyme: Glycerol-3-phosphate acyltransferase 2, mitochondrial (Gpat2)
3. Palmityl-CoA + LPA(16:0/0:0) => Coenzyme A + PA(16:0/16:0); enzyme: 1-acylglycerol-3-phosphate O-acyltransferase 1
4. Transport: PA(16:0/16:0) [Mitochondrial Outer Membrane] => PA(16:0/16:0) [Mitochondrial Inner Membrane]
5. Cytidine triphosphate + PA(16:0/16:0) => Pyrophosphate + CDP-DG(16:0/16:0); enzyme: Phosphatidate cytidylyltransferase (Cds2); EC 2.7.7.41
6. Glycerol 3-phosphate + CDP-DG(16:0/16:0) => Cytidine monophosphate + PGP(16:0/16:0); enzyme: CDP-diacylglycerol--glycerol-3-phosphate 3-phosphatidyltransferase (Pgs1); EC 2.7.8.5
7. Water + PGP(16:0/16:0) => PG(16:0/16:0) + Phosphate; enzyme: Phosphatidylglycerophosphatase and protein-tyrosine phosphatase 1 (Ptpmt1)
8. PG(16:0/16:0) + CDP-DG(16:0/22:5(4Z,7Z,10Z,13Z,16Z)) => Cytidine monophosphate + CL(16:0/16:0/16:0/22:5(4Z,7Z,10Z,13Z,16Z)); enzyme: Cardiolipin synthase (CMP-forming) (Crls1)

Linked pathways:
Glycolysis via Dihydroxyacetone phosphate

Proteins:
Phosphatidate cytidylyltransferase (Cds2, G3V8W2); Phosphatidylglycerophosphatase and protein-tyrosine phosphatase 1 (Ptpmt1, G3V7B6); CDP-diacylglycerol--glycerol-3-phosphate 3-phosphatidyltransferase (Pgs1, D4A5W8); Cardiolipin synthase (CMP-forming) (Crls1, Q5U2V5); Glycerol-3-phosphate dehydrogenase [NAD(+)] (Gpd1l, D3ZAP9); Glycerol-3-phosphate acyltransferase 2, mitochondrial (Gpat2, D3ZI76); 1-acylglycerol-3-phosphate O-acyltransferase 1

Metabolites:
CDP-DG(16:0/16:0); CDP-DG(16:0/22:5(4Z,7Z,10Z,13Z,16Z)); CL(16:0/16:0/16:0/22:5(4Z,7Z,10Z,13Z,16Z)); Coenzyme A; Cytidine monophosphate; Cytidine triphosphate; Dihydroxyacetone phosphate; Glycerol 3-phosphate; Hydrogen Ion; LPA(16:0/0:0); NAD; NADH; PA(16:0/16:0); PG(16:0/16:0); PGP(16:0/16:0); Palmityl-CoA; Phosphate; Pyrophosphate; Water

Summary:
Cardiolipin (CL) is an important component of the inner mitochondrial membrane where it constitutes about 20% of the total lipid composition. It is essential for the optimal function of numerous enzymes that are involved in mitochondrial energy metabolism (Wikipedia). Cardiolipin biosynthesis occurs mainly in the mitochondria, but there also exists an alternative synthesis route for CDP-diacylglycerol that takes place in the endoplasmic reticulum. This second route may supplement this pathway. All membrane-localized enzymes are coloured dark green in the image. First, dihydroxyacetone phosphate (or glycerone phosphate) from glycolysis is used by the cytosolic enzyme glycerol-3-phosphate dehydrogenase [NAD(+)] to synthesize sn-glycerol 3-phosphate. Second, the mitochondrial outer membrane enzyme glycerol-3-phosphate acyltransferase esterifies an acyl-group to the sn-1 position of sn-glycerol 3-phosphate to form 1-acyl-sn-glycerol 3-phosphate (lysophosphatidic acid or LPA). Third, the enzyme 1-acyl-sn-glycerol-3-phosphate acyltransferase converts LPA into phosphatidic acid (PA or 1,2-diacyl-sn-glycerol 3-phosphate) by esterifying an acyl-group to the sn-2 position of the glycerol backbone. PA is then transferred to the inner mitochondrial membrane to continue cardiolipin synthesis. Fourth, magnesium-dependent phosphatidate cytidylyltransferase catalyzes the conversion of PA into CDP-diacylglycerol. Fifth, CDP-diacylglycerol--glycerol-3-phosphate 3-phosphatidyltransferase synthesizes phosphatidylglycerophosphate (PGP). Sixth, phosphatidylglycerophosphatase and protein-tyrosine phosphatase dephosphorylates PGP to form phosphatidylglycerol (PG). Last, cardiolipin synthase catalyzes the synthesis of cardiolipin by transferring a phosphatidyl group from a second CDP-diacylglycerol to PG. It requires a divalent metal cation cofactor.